Pyruvate metabolism in Anaerococcus vaginalis PH9
Subsystem of EMBL GEMs Anaerococcus vaginalis PH9, a genome-scale metabolic model of Anaerococcus vaginalis PH9. It holds 8 reactions and 8 genes.
The model file names no subsystems; reactions are grouped by the subsystem or pathway that their identifiers have in BiGG, VMH, KEGG or MetaCyc, so a group may be only a fragment of its pathway.

1. Acetate kinase (ACKr), EC 2.7.2.15
   Acetate + ATP ⇌ Acetyl phosphate + ADP  (cytosol)
   Genes: WP_019116129.1

2. Phosphotransacetylase (PTAr), EC 2.3.1.8
   Acetyl-CoA + Phosphate ⇌ Acetyl phosphate + CoA  (cytosol)
   Genes: WP_019116924.1

3. Alcohol dehydrogenase (ethanol) (ALCD2x), EC 1.1.1.71
   Ethanol + NAD+ ⇌ Acetaldehyde + H+ + NADH  (cytosol)
   Genes: WP_019116761.1

4. Acetaldehyde dehydrogenase (acetylating) (ACALD), EC 1.2.1.10
   Acetaldehyde + CoA + NAD+ ⇌ Acetyl-CoA + H+ + NADH  (cytosol)
   Genes: WP_019116766.1 or WP_019116776.1

5. Succinyl-CoA:acetate CoA transferase (SUCOAACTr), EC 2.8.3.18
   Acetate + Succinyl-CoA ⇌ Acetyl-CoA + Succinate  (cytosol)

6. Aldose reductase (acetol) (ALR3)
   Acetol + H+ + NADPH → (S)-Propane-1,2-diol + NADP+  (cytosol)

7. D-lactate dehydrogenase (LDH_D), EC 1.1.1.28
   D-Lactate + NAD+ ⇌ H+ + NADH + Pyruvate  (cytosol)
   Genes: WP_019117364.1

8. Pyruvate formate lyase (PFL), EC 2.3.1.54
   CoA + Pyruvate → Acetyl-CoA + Formate  (cytosol)
   Genes: WP_019116774.1 and WP_019116775.1

Genes: WP_019116766.1, WP_019116776.1, WP_019116129.1, WP_019116761.1, WP_019117364.1, WP_019116774.1, WP_019116775.1, WP_019116924.1